One subsystem of edd-s34l368t13-arcA-1L (JBEI/edd), a genome-scale metabolic model of Escherichia coli str. K-12 substr. MG1655: 10 reactions and 39 genes.

1. acetate kinase, EC 2.7.2.1
   Acetate + ATP <-> Acetyl phosphate + ADP  (cytoplasm)
   Genes: tdcD [b3115] or ackA [b2296] or purT [b1849]

2. phosphotransacetylase, EC 2.3.1.8
   Acetyl-CoA + Phosphate <-> Acetyl phosphate + CoA  (cytoplasm)
   Genes: pta [b2297] or eutD [b2458]

3. acetyl-CoA synthetase, EC 6.2.1.1
   Acetate + ATP + CoA -> Acetyl-CoA + AMP + Diphosphate  (cytoplasm)
   Genes: acs [b4069]

4. acetaldehyde dehydrogenase (acetylating), EC 1.2.1.10
   Acetaldehyde + CoA + NAD+ <-> Acetyl-CoA + H+ + NADH  (cytoplasm)
   Genes: mhpF [b0351] or adhE [b1241]

5. pyruvate synthase, EC 1.2.7.1
   CoA + 2 flavodoxin semi oxidized + Pyruvate <-> Acetyl-CoA + CO2 + 2 Flavodoxin reduced + H+  (cytoplasm)
   Genes: (fldA [b0684] and ydbK [b1378]) or (fldB [b2895] and ydbK [b1378])

6. alcohol dehydrogenase (ethanol), EC 1.1.1.1
   Ethanol + NAD+ <-> Acetaldehyde + H+ + NADH  (cytoplasm)
   Genes: adhP [b1478] or adhE [b1241] or frmA [b0356]

7. D-lactate dehydrogenase, EC 1.1.1.28
   D-Lactate + NAD+ <-> H+ + NADH + Pyruvate  (cytoplasm)
   Genes: dld [b2133] or ldhA [b1380]

8. pyruvate formate lyase, EC 2.3.1.54
   CoA + Pyruvate -> Acetyl-CoA + Formate  (cytoplasm)
   Genes: (pflA [b0902] and pflB [b0903]) or (pflA [b0902] and tdcE [b3114]) or (pflD [b3951] and pflC [b3952]) or ((pflA [b0902] and pflB [b0903]) and grcA [b2579])

9. Formate-hydrogen lyase
   Formate + H+ -> CO2 + H2  (cytoplasm)
   Genes: (fdhF [b4079] and (hyfA [b2481] and hyfB [b2482] and hyfC [b2483] and hyfD [b2484] and hyfE [b2485] and hyfF [b2486] and hyfG [b2487] and hyfH [b2488] and hyfI [b2489] and hyfJ [b2490])) or (fdhF [b4079] and (hycG [b2719] and hycF [b2720] and hycE [b2721] and hycD [b2722] and hycC [b2723] and hycB [b2724])) Closed in the default model.

10. oxaloacetate decarboxylase, EC 4.1.1.3
   H+ + Oxaloacetate -> CO2 + Pyruvate  (cytoplasm)
   Genes: eda [b1850]

Subsystem: Pyruvate Metabolism